Pathway: Carbon metabolism - Synechocystis sp. LKSZ1
KEGG pathway syns01200
Organism: Synechocystis sp. LKSZ1 (Prokaryotes > Bacteria > Cyanobacteriota > Synechocystis)
Genes are placed on KEGG's reference pathway by orthology. The organism may not use every step.
Only part of this genome's gene assignments is listed here.
Class: Pathway map

## Glycolysis, core module involving three-carbon compounds (module M00002, complete in this genome)
1) Glycerone phosphate <=> D-Glyceraldehyde 3-phosphate. D-Glyceraldehyde 3-phosphate <=> Glycerone phosphate (R01015, EC 5.3.1.1). Catalysed by triosephosphate isomerase (TIM): tpi (OLK001_25500).
2) D-Glyceraldehyde 3-phosphate <=> 3-Phospho-D-glyceroyl phosphate. D-Glyceraldehyde 3-phosphate + Orthophosphate + NAD+ <=> 3-Phospho-D-glyceroyl phosphate + NADH + H+ (R01061, EC 1.2.1.12, 1.2.1.59). Catalysed by glyceraldehyde 3-phosphate dehydrogenase (phosphorylating): gap1 (OLK001_05860); glyceraldehyde-3-phosphate dehydrogenase (NAD(P)+) (phosphorylating): gap2 (OLK001_14570). Alternatively: D-Glyceraldehyde 3-phosphate + Orthophosphate + NADP+ <=> 3-Phospho-D-glyceroyl phosphate + NADPH + H+ (R01063, EC 1.2.1.59). Catalysed by glyceraldehyde-3-phosphate dehydrogenase (NAD(P)+) (phosphorylating): gap2.
3) 3-Phospho-D-glyceroyl phosphate <=> 3-Phospho-D-glycerate. Reaction R01512.
4) 3-Phospho-D-glycerate <=> 2-Phospho-D-glycerate. Reaction R01518.
5) 2-Phospho-D-glycerate <=> Phosphoenolpyruvate. Reaction R00658.
6) Phosphoenolpyruvate => Pyruvate. ATP + Pyruvate <=> ADP + Phosphoenolpyruvate (R00200, EC 2.7.1.40). Catalysed by pyruvate kinase: OLK001_21300.

## Citrate cycle, first carbon oxidation, oxaloacetate => 2-oxoglutarate (module M00010, complete in this genome)
1) Oxaloacetate + Acetyl-CoA <=> Citrate. Citrate + CoA <=> Acetyl-CoA + H2O + Oxaloacetate (R00351, EC 2.3.3.5). Catalysed by 2-methylcitrate synthase: OLK001_19810.
2) Citrate => Isocitrate. Citrate <=> cis-Aconitate + H2O (R01325, EC 4.2.1.3). Catalysed by aconitate hydratase 2 / 2-methylisocitrate dehydratase: OLK001_13300. Then: Isocitrate <=> cis-Aconitate + H2O (R01900, EC 4.2.1.3). Catalysed by aconitate hydratase 2 / 2-methylisocitrate dehydratase: OLK001_13300. Alternatively: Citrate <=> Isocitrate (R01324, EC 4.2.1.3). Catalysed by aconitate hydratase 2 / 2-methylisocitrate dehydratase: OLK001_13300.
3) Isocitrate => 2-Oxoglutarate. Isocitrate + NADP+ <=> Oxalosuccinate + NADPH + H+ (R01899, EC 1.1.1.42). Catalysed by isocitrate dehydrogenase: icd (OLK001_17830). Then: Oxalosuccinate <=> 2-Oxoglutarate + CO2 (R00268, EC 1.1.1.42). Catalysed by isocitrate dehydrogenase: icd. Alternatively: Isocitrate + NADP+ <=> 2-Oxoglutarate + CO2 + NADPH + H+ (R00267, EC 1.1.1.42). Catalysed by isocitrate dehydrogenase: icd.

## Reductive pentose phosphate cycle (Calvin cycle) (module M00165, partly present)
1) CO2 + D-Ribulose 1,5-bisphosphate => 3-Phospho-D-glycerate. D-Ribulose 1,5-bisphosphate + CO2 + H2O <=> 2 3-Phospho-D-glycerate (R00024, EC 4.1.1.39). Catalysed by ribulose-bisphosphate carboxylase large chain: OLK001_14840; ribulose-bisphosphate carboxylase small chain: rbcS (OLK001_14820).
2) 3-Phospho-D-glycerate <=> 3-Phospho-D-glyceroyl phosphate. Reaction R01512.
3) 3-Phospho-D-glyceroyl phosphate <=> D-Glyceraldehyde 3-phosphate. Reaction R01061 (gap1, gap2), as in step 2 of module M00002. Alternatively: Reaction R01063 (gap2), as in step 2 of module M00002.
4) D-Glyceraldehyde 3-phosphate <=> Glycerone phosphate. Reaction R01015 (tpi), as in step 1 of module M00002.
5) D-Glyceraldehyde 3-phosphate + Glycerone phosphate <=> D-Fructose 1,6-bisphosphate. D-Fructose 1,6-bisphosphate <=> Glycerone phosphate + D-Glyceraldehyde 3-phosphate (R01068, EC 4.1.2.13). Catalysed by fructose-bisphosphate aldolase, class II: fbaA (OLK001_28210).
6) D-Fructose 1,6-bisphosphate => D-Fructose 6-phosphate. D-Fructose 1,6-bisphosphate + H2O <=> D-Fructose 6-phosphate + Orthophosphate (R00762, EC 3.1.3.11). Catalysed by fructose-1,6-bisphosphatase I: fbpII (OLK001_21040).
7) D-Fructose 6-phosphate + D-Glyceraldehyde 3-phosphate <=> D-Erythrose 4-phosphate + D-Xylulose 5-phosphate. Reaction R01067.
8) D-Erythrose 4-phosphate + Glycerone phosphate => Sedoheptulose 1,7-bisphosphate. Sedoheptulose 1,7-bisphosphate <=> Glycerone phosphate + D-Erythrose 4-phosphate (R01829, EC 4.1.2.13). Catalysed by fructose-bisphosphate aldolase, class II: fbaA.
9) From the product of step 7: D-Erythrose 4-phosphate + D-Fructose 6-phosphate <=> Sedoheptulose 7-phosphate + D-Glyceraldehyde 3-phosphate. Reaction R08575.
10) From the product of step 8: Sedoheptulose 1,7-bisphosphate => Sedoheptulose 7-phosphate. Reaction R01845.
11) Sedoheptulose 7-phosphate + D-Glyceraldehyde 3-phosphate <=> D-Ribose 5-phosphate + D-Xylulose 5-phosphate. Reaction R01641.
12) D-Ribose 5-phosphate <=> D-Ribulose 5-phosphate (R01056, EC 5.3.1.6). Catalysed by ribose 5-phosphate isomerase A: rpiA (OLK001_17990).
13) From the product of step 11: D-Xylulose 5-phosphate <=> D-Ribulose 5-phosphate. D-Ribulose 5-phosphate <=> D-Xylulose 5-phosphate (R01529, EC 5.1.3.1). Catalysed by ribulose-phosphate 3-epimerase: rpe (OLK001_31450).
14) D-Ribulose 5-phosphate => D-Ribulose 1,5-bisphosphate. ATP + D-Ribulose 5-phosphate <=> ADP + D-Ribulose 1,5-bisphosphate (R01523, EC 2.7.1.19). Catalysed by phosphoribulokinase: prk (OLK001_06260).

## Pentose phosphate pathway (Pentose phosphate cycle) (module M00004, partly present)
1) beta-D-Glucose 6-phosphate => D-Glucono-1,5-lactone 6-phosphate. beta-D-Glucose 6-phosphate + NADP+ <=> D-Glucono-1,5-lactone 6-phosphate + NADPH + H+ (R02736, EC 1.1.1.363, 1.1.1.49). Catalysed by glucose-6-phosphate 1-dehydrogenase: zwf (OLK001_22430). Alternatively: beta-D-Glucose 6-phosphate + NAD+ <=> D-Glucono-1,5-lactone 6-phosphate + NADH + H+ (R10907, EC 1.1.1.363). Catalysed by glucose-6-phosphate 1-dehydrogenase: zwf.
2) D-Glucono-1,5-lactone 6-phosphate => 6-Phospho-D-gluconate. Reaction R02035.
3) 6-Phospho-D-gluconate => D-Ribulose 5-phosphate. 6-Phospho-D-gluconate + NADP+ <=> D-Ribulose 5-phosphate + CO2 + NADPH + H+ (R01528, EC 1.1.1.44). Catalysed by 6-phosphogluconate dehydrogenase: gnd (OLK001_03420). Alternatively: 6-Phospho-D-gluconate + NAD+ <=> D-Ribulose 5-phosphate + CO2 + NADH + H+ (R10221, EC 1.1.1.343). Catalysed by 6-phosphogluconate dehydrogenase: gnd.
4) D-Ribulose 5-phosphate <=> D-Xylulose 5-phosphate. Reaction R01529 (rpe), as in step 13 of module M00165.
5) From the product of step 3: D-Ribulose 5-phosphate <=> D-Ribose 5-phosphate. Reaction R01056 (rpiA), as in step 12 of module M00165.
6) D-Ribose 5-phosphate + D-Xylulose 5-phosphate <=> Sedoheptulose 7-phosphate + D-Glyceraldehyde 3-phosphate. Reaction R01641.
7) Sedoheptulose 7-phosphate + D-Glyceraldehyde 3-phosphate <=> D-Erythrose 4-phosphate + D-Fructose 6-phosphate. Reaction R08575.
8) D-Erythrose 4-phosphate + D-Xylulose 5-phosphate <=> D-Fructose 6-phosphate + D-Glyceraldehyde 3-phosphate. Reaction R01067.
9) D-Fructose 6-phosphate <=> alpha-D-Glucose 6-phosphate. Reaction R13199.
10) alpha-D-Glucose 6-phosphate => beta-D-Glucose 6-phosphate. Reaction R02739.

## Further reactions
Acetyl-CoA => Malonyl-CoA. ATP + Acetyl-CoA + HCO3- <=> ADP + Orthophosphate + Malonyl-CoA (R00742, EC 6.4.1.2). Catalysed by acetyl-CoA carboxylase, biotin carboxylase subunit: accC (OLK001_16690); acetyl-CoA carboxylase carboxyl transferase subunit alpha: accA (OLK001_25820); acetyl-CoA carboxylase carboxyl transferase subunit beta: accD (OLK001_24780); acetyl-CoA carboxylase biotin carboxyl carrier protein: accB (OLK001_18210).
Phosphoenolpyruvate => Oxaloacetate. Orthophosphate + Oxaloacetate <=> H2O + Phosphoenolpyruvate + CO2 (R00345, EC 4.1.1.31). Catalysed by phosphoenolpyruvate carboxylase: ppc (OLK001_01930).
D-Ribulose 1,5-bisphosphate => 2-Phosphoglycolate + 3-Phospho-D-glycerate. D-Ribulose 1,5-bisphosphate + Oxygen <=> 3-Phospho-D-glycerate + 2-Phosphoglycolate (R03140, EC 4.1.1.39). Catalysed by ribulose-bisphosphate carboxylase large chain: OLK001_14840; ribulose-bisphosphate carboxylase small chain: rbcS.
Acetyl phosphate <=> Acetyl-CoA. Acetyl-CoA + Orthophosphate <=> CoA + Acetyl phosphate (R00230, EC 2.3.1.8). Catalysed by phosphate acetyltransferase: OLK001_28630.
10-Formyltetrahydrofolate => 5,10-Methenyltetrahydrofolate. 5,10-Methenyltetrahydrofolate + H2O <=> 10-Formyltetrahydrofolate + H+ (R01655, EC 3.5.4.9). Catalysed by methylenetetrahydrofolate dehydrogenase (NADP+) / methenyltetrahydrofolate cyclohydrolase: folD (OLK001_12820).
5,10-Methenyltetrahydrofolate => 5,10-Methylenetetrahydrofolate. 5,10-Methylenetetrahydrofolate + NADP+ <=> 5,10-Methenyltetrahydrofolate + NADPH (R01220, EC 1.5.1.5). Catalysed by methylenetetrahydrofolate dehydrogenase (NADP+) / methenyltetrahydrofolate cyclohydrolase: folD.
3-Phospho-D-glycerate => 3-Phosphonooxypyruvate. 3-Phospho-D-glycerate + NAD+ <=> 3-Phosphonooxypyruvate + NADH + H+ (R01513, EC 1.1.1.95). Catalysed by D-3-phosphoglycerate dehydrogenase / 2-oxoglutarate reductase: serA (OLK001_03770).
O-Acetyl-L-serine + Hydrogen sulfide => L-Cysteine. O-Acetyl-L-serine + Hydrogen sulfide <=> L-Cysteine + Acetate (R00897, EC 2.5.1.47). Catalysed by cysteine synthase: OLK001_11300, cysK (OLK001_27650).
(Z)-But-2-ene-1,2,3-tricarboxylate <=> (2S,3R)-3-Hydroxybutane-1,2,3-tricarboxylate. (2S,3R)-3-Hydroxybutane-1,2,3-tricarboxylate <=> (Z)-But-2-ene-1,2,3-tricarboxylate + H2O (R04425, EC 4.2.1.99). Catalysed by aconitate hydratase 2 / 2-methylisocitrate dehydratase: OLK001_13300.
L-Serine => Ammonia + Pyruvate. L-Serine <=> Pyruvate + Ammonia (R00220, EC 4.3.1.19). Catalysed by threonine dehydratase: ilvA (OLK001_31630).

## Modules complete in this genome
Cysteine biosynthesis, serine => cysteine (M00021)
Citrate cycle, first carbon oxidation, oxaloacetate => 2-oxoglutarate (M00010)
Glycolysis, core module involving three-carbon compounds (M00002)
Glycolysis (Embden-Meyerhof pathway), glucose => pyruvate (M00001)
Pentose phosphate pathway, non-oxidative phase, fructose-6P => ribose-5P (M00007)
Phosphate acetyltransferase-acetate kinase pathway, acetyl-CoA => acetate (M00579)
